Nucleotide interconversion in Eggerthella lenta
Subsystem of Eggerthella lenta DSM 11767 (maitevs/proyecto_redes), a genome-scale metabolic model of Eggerthella lenta. It holds 6 reactions and 10 genes.
The model file names no subsystems; reactions are grouped by the subsystem or pathway that their identifiers have in BiGG, VMH, KEGG or MetaCyc, so a group may be only a fragment of its pathway.

- Guanosine + H+ + H2O <-> Ammonium + Xanthosine in the cytosol. Guanosine Aminohydrolase (EC 3.5.4.15), encoded by Eggerthella_lenta_DSM11767_CDS_2070_CDS or Eggerthella_lenta_DSM11767_CDS_2070.
- Cytidine + ITP(3-) -> CMP + H+ + IDP(3-) in the cytosol. ITPcytidine 5-phosphotransferase, encoded by Eggerthella_lenta_DSM11767_CDS_2468 or Eggerthella_lenta_DSM11767_CDS_2468_CDS or Eggerthella_lenta_DSM11767_CDS_22 or Eggerthella_lenta_DSM11767_CDS_22_CDS.
- ATP-energy + DUMP <-> ADP + DUDP in the cytosol. ATP:dUMP Phosphotransferase, encoded by Eggerthella_lenta_DSM11767_CDS_2162 or Eggerthella_lenta_DSM11767_CDS_2162_CDS.
- ATP-energy + DAMP(2-) <-> ADP + DADP in the cytosol. ATP:AMP Phosphotransferase Ec:2.7.4.11, encoded by Eggerthella_lenta_DSM11767_CDS_1284 or Eggerthella_lenta_DSM11767_CDS_1284_CDS.
- FADH2 + DUMP + 5,10-Methylenetetrahydrofolate -> FAD + 5,6,7,8-Tetrahydrofolate + DTMP + H+ in the cytosol. Thymidylate synthase  (Flavin-dependent, NAD), no gene assigned.
- ATP-energy + Nucleoside phosphate <-> ADP + Nucleoside diphosphate in the cytosol. ATP:nucleoside-phosphate phosphotransferase, encoded by Eggerthella_lenta_DSM11767_CDS_2162_CDS or Eggerthella_lenta_DSM11767_CDS_2162.

Genes: Eggerthella_lenta_DSM11767_CDS_2070_CDS, Eggerthella_lenta_DSM11767_CDS_2070, Eggerthella_lenta_DSM11767_CDS_2468, Eggerthella_lenta_DSM11767_CDS_2468_CDS, Eggerthella_lenta_DSM11767_CDS_22, Eggerthella_lenta_DSM11767_CDS_22_CDS, Eggerthella_lenta_DSM11767_CDS_2162, Eggerthella_lenta_DSM11767_CDS_2162_CDS, Eggerthella_lenta_DSM11767_CDS_1284, Eggerthella_lenta_DSM11767_CDS_1284_CDS